AGORA2 Lactobacillus salivarius NIAS840: Vitamin A metabolism
Organism: Lactobacillus salivarius NIAS840
4 reactions and 5 genes.
Reactions are grouped by the subsystem they have in other AGORA2 strains.

reaction | equation | compartment | EC | gene rule | PMID
RDH1: Retinol Dehydrogenase (All-Trans) | NAD+ + All-trans-Retinol <=> H+ + NADH + All-trans-Retinal | cytoplasm | 1.1.1.1, 1.1.1.105 | NIAS840_RS09430 or NIAS840_RS03450 | -
RETI1: Retinol Isomerase (11-Cis) | All-trans-Retinol <=> 11-cis-retinol | cytoplasm | 5.2.1.7 | WP_003700616.1 | -
HMR_6671: Long-Chain-Alcohol O-Fatty-Acyltransferase | Palmitoyl-CoA (n-C16:0CoA) + 11-cis-retinol <=> 11-Cis-Retinyl-Palmitate + CoA | cytoplasm | 2.3.1.75, 2.3.1.76, 2.3.1.135 | NIAS840_RS08030 or WP_003706566.1 | -
RTNLAT: Acyl-CoA:retinol O-acyltransferase | Acyl coenzyme A + All-trans-Retinol <=> Retinyl Ester + CoA + H+ | cytoplasm | - | WP_003706566.1 or NIAS840_RS08030 | -